One subsystem of 459 (emmaatlls/git_repository_emma), a genome-scale metabolic model of an organism or community that the file does not name: 6 reactions and 4 genes.
The model file names no subsystems; reactions are grouped by the subsystem or pathway that their identifiers have in BiGG, VMH, KEGG or MetaCyc, so a group may be only a fragment of its pathway.

- Arsenite [cytosol] + H+ [periplasm] -> Arsenite [periplasm] + H+ [cytosol]. Arsenite transporter via proton antiport  periplasm, encoded by FOINLA_01478.
- Cadmium [cytosol] + H+ [periplasm] -> Cadmium [extracellular space] + H+ [cytosol]. Cadmium  Cd2  transport out via proton antiport  cytosolexternal, encoded by FOINLA_02203 and FOINLA_02204.
- Cadmium [periplasm] + H+ [periplasm] -> Cadmium [extracellular space] + H+ [cytosol]. Cadmium  Cd2  transport out via proton antiport  periplasmexternal, encoded by FOINLA_02203 and FOINLA_02204.
- Copper [cytosol] + H+ [periplasm] + Potassium [periplasm] -> Copper [periplasm] + H+ [cytosol] + Potassium [cytosol]. Copper  Cu2  transport out via proton antiport  periplasm, encoded by FOINLA_03841.
- H+ [periplasm] + Zinc [cytosol] -> H+ [cytosol] + Zinc [extracellular space]. Zinc  Zn2  transport out via proton antiport  cytosolexternal, encoded by FOINLA_02203 or (FOINLA_02203 and FOINLA_02204).
- H+ [periplasm] + Zinc [periplasm] -> H+ [cytosol] + Zinc [extracellular space]. Zinc  Zn2  transport out via proton antiport  periplasmexternal, encoded by FOINLA_02203 or (FOINLA_02203 and FOINLA_02204).

Subsystem: Heavy Metal Tolerance